AGORA 1.03 Lactobacillus reuteri MM4-1A: Cell wall biosynthesis
Organism: Lactobacillus reuteri MM4-1A
41 reactions and 21 genes.

- 45 D-alanine + 45 ATP + Prenol-45n teichoic acid => 45 AMP + 45 H2O + 45 Diphosphate + Prenol-45n teichoic acid-alanine substituted in the cytosol. D-alanine-polyphosphoribitol ligase, encoded by 548485.3.peg.1822 and 548485.3.peg.1823 and 548485.3.peg.1824 and 548485.3.peg.1825.
- Acetyl-CoA + D-Glucosamine 1-phosphate => N-Acetyl-D-glucosamine 1-phosphate + CoA + H+ in the cytosol. glucosamine-1-phosphate N-acetyltransferase (EC 2.3.1.157, 2.3.1.4), encoded by 548485.3.peg.1407.
- ATP + Ammonium + Undecaprenyl-diphospho-N-acetylmuramoyl-(N-acetylglucosamine)-L-alanyl-D-glutamyl-L-lysyl-D-alanyl-D-alanine => ADP + H+ + phosphate + Undecaprenyl-diphospho-N-acetylmuramoyl-(N-acetylglucosamine)-L-alanyl-D-glutaminyl-L-lysyl-D-alanyl-D-alanine in the cytosol. glutamine synthetase (uaaAgld) (EC 6.3.1.2), encoded by 548485.3.peg.1484.
- Glycerol 3-phosphate + fa6coa,Iso-C16:0 CoA Isohexadecanoyl-CoA <=> 1-hexadecanoyl-sn-glycerol 3-phosphate + CoA in the cytosol. Hexadecanoyl(palmitoyl)-glycerol-3-phosphate O-acyltransferase, encoded by 548485.3.peg.1170 and 548485.3.peg.1527.
- D-Glucosamine 1-phosphate <=> D-Glucosamine 6-phosphate in the cytosol. phosphoglucosamine mutase (EC 5.4.2.10), encoded by 548485.3.peg.1655 or 548485.3.peg.587.
- Prenol-45n teichoic acid + 45 UDPglucose <=> 45 H+ + Prenol-45n teichoic acid-glucose substituted + 45 UDP in the cytosol. Polyglycerol-phosphate alpha-glucosyltransferase, encoded by 548485.3.peg.260 and 548485.3.peg.261.
- Glycerol 3-phosphate + Stearoyl-CoA (n-C18:0CoA) => 1-octadecanoyl-sn-glycerol 3-phosphate + CoA in the cytosol. Stearoyl-glycerol-3-phosphate O-acyltransferase, encoded by 548485.3.peg.1170 and 548485.3.peg.1527.
- Glycerol 3-phosphate + Tetradecanoyl-CoA (n-C14:0CoA) <=> 1-tetradecanoyl-sn-glycerol 3-phosphate + CoA in the cytosol. Tetradecanoyl-CoA(myristoyl)-glycerol-3-phosphate O-acyltransferase, encoded by 548485.3.peg.1170 and 548485.3.peg.1527.
- Myristoyllipoteichoic acid (n=24), linked, unsubstituted + 24 UDPglucose <=> 24 H+ + Myristoyllipoteichoic acid (n=24), linked, glucose substituted + 24 UDP in the cytosol. Myristoyl-lipoteichoic acid synthesis n=24 linked glucose substituted, encoded by 548485.3.peg.260 and 548485.3.peg.261.
- Palmitoyllipoteichoic acid (n=24), linked, unsubstituted + 24 UDPglucose <=> 24 H+ + Palmitoyllipoteichoic acid (n=24), linked, glucose substituted + 24 UDP in the cytosol. Palmitoyl-lipoteichoic acid synthesis n=24 linked glucose substituted, encoded by 548485.3.peg.260 and 548485.3.peg.261.
- Stearoyllipoteichoic acid (n=24), linked, unsubstituted + 24 UDPglucose <=> 24 H+ + Stearoyllipoteichoic acid (n=24), linked, glucose substituted + 24 UDP in the cytosol. Stearoyl-lipoteichoic acsd synthesis n=24 linked glucose substituted, encoded by 548485.3.peg.260 and 548485.3.peg.261.
- Anteisopentadecanoyllipoteichoic acid (n=24), linked, unsubstituted + 24 UDPglucose <=> Anteisopentadecanoyllipoteichoic acid (n=24), linked, glucose substituted + 24 H+ + 24 UDP in the cytosol. Anteisopentadecanoyl-lipoteichoic acid synthesis n=24 linked glucose substituted, encoded by 548485.3.peg.260 and 548485.3.peg.261.
- Anteisoheptadecanoyllipoteichoic acid (n=24), linked, unsubstituted + 24 UDPglucose <=> Anteisoheptadecanoyllipoteichoic acid (n=24), linked, glucose substituted + 24 H+ + 24 UDP in the cytosol. Anteisoheptadecanoyl-lipoteichoic acid synthesis n=24 linked glucose substituted, encoded by 548485.3.peg.260 and 548485.3.peg.261.
- Isotetradecanoyllipoteichoic acid (n=24), linked, unsubstituted + 24 UDPglucose <=> 24 H+ + Isotetradecanoyllipoteichoic acid (n=24), linked, glucose substituted + 24 UDP in the cytosol. Isotetradecanoyl-lipoteichoic acid synthesis n=24 linked glucose substituted, encoded by 548485.3.peg.260 and 548485.3.peg.261.
- Isopentadecanoyllipoteichoic acid (n=24), linked, unsubstituted + 24 UDPglucose <=> 24 H+ + Isopentadecanoyllipoteichoic acid (n=24), linked, glucose substituted + 24 UDP in the cytosol. Isopentadecanoyl-lipoteichoic acid synthesis n=24 linked glucose substituted, encoded by 548485.3.peg.260 and 548485.3.peg.261.
- Isohexadecanoyllipoteichoic acid (n=24), linked, unsubstituted + 24 UDPglucose <=> 24 H+ + Isohexadecanoyllipoteichoic acid (n=24), linked, glucose substituted + 24 UDP in the cytosol. Isohexadecanoyl-lipoteichoic acid synthesis n=24 linked glucose substituted, encoded by 548485.3.peg.260 and 548485.3.peg.261.
- Isoheptadecanoyllipoteichoic acid (n=24), linked, unsubstituted + 24 UDPglucose <=> 24 H+ + Isoheptadecanoyllipoteichoic acid (n=24), linked, glucose substituted + 24 UDP in the cytosol. Isoheptadecanoyl-lipoteichoic acid synthesis n=24 linked glucose substituted, encoded by 548485.3.peg.260 and 548485.3.peg.261.
- 24 D-alanine + 24 ATP + Myristoyllipoteichoic acid (n=24), linked, unsubstituted => 24 AMP + 24 H2O + Myristoyllipoteichoic acid (n=24), linked, D-alanine substituted + 24 Diphosphate in the cytosol. Myristoyl-lipoteichoic acid synthesis n=24 unlinked D-alanine substituted, encoded by 548485.3.peg.1822.
- 24 D-alanine + 24 ATP + Palmitoyllipoteichoic acid (n=24), linked, unsubstituted => 24 AMP + 24 H2O + Palmitoyllipoteichoic acid (n=24), linked, D-alanine substituted + 24 Diphosphate in the cytosol. Palmitoyl-lipoteichoic acid synthesis n=24 unlinked D-alanine substituted, encoded by 548485.3.peg.1822.
- 24 D-alanine + 24 ATP + Stearoyllipoteichoic acid (n=24), linked, unsubstituted => 24 AMP + 24 H2O + 24 Diphosphate + Stearoyllipoteichoic acid (n=24), linked, D-alanine substituted in the cytosol. Stearoyl-lipoteichoic acid synthesis n=24 unlinked D-alanine substituted, encoded by 548485.3.peg.1822.
- Anteisopentadecanoyllipoteichoic acid (n=24), linked, unsubstituted + 24 D-alanine + 24 ATP => Anteisopentadecanoyllipoteichoic acid (n=24), linked, D-alanine substituted + 24 AMP + 24 H2O + 24 Diphosphate in the cytosol. Anteisopentadecanoyl-lipoteichoic acid synthesis n=24 unlinked D-alanine substituted, encoded by 548485.3.peg.1822.
- Anteisoheptadecanoyllipoteichoic acid (n=24), linked, unsubstituted + 24 D-alanine + 24 ATP => Anteisoheptadecanoyllipoteichoic acid (n=24), linked, D-alanine substituted + 24 AMP + 24 H2O + 24 Diphosphate in the cytosol. Anteisoheptadecanoyl-lipoteichoic acid synthesis n=24 unlinked D-alanine substituted, encoded by 548485.3.peg.1822.
- 24 D-alanine + 24 ATP + Isotetradecanoyllipoteichoic acid (n=24), linked, unsubstituted => 24 AMP + 24 H2O + Isotetradecanoyllipoteichoic acid (n=24), linked, D-alanine substituted + 24 Diphosphate in the cytosol. Isotetradecanoyl-lipoteichoic acid synthesis n=24 unlinked D-alanine substituted, encoded by 548485.3.peg.1822.
- 24 D-alanine + 24 ATP + Isopentadecanoyllipoteichoic acid (n=24), linked, unsubstituted => 24 AMP + 24 H2O + Isopentadecanoyllipoteichoic acid (n=24), linked, D-alanine substituted + 24 Diphosphate in the cytosol. Isopentadecanoyl-lipoteichoic acid synthesis n=24 unlinked D-alanine substituted, encoded by 548485.3.peg.1822.
- 24 D-alanine + 24 ATP + Isohexadecanoyllipoteichoic acid (n=24), linked, unsubstituted => 24 AMP + 24 H2O + Isohexadecanoyllipoteichoic acid (n=24), linked, D-alanine substituted + 24 Diphosphate in the cytosol. Isohexadecanoyl-lipoteichoic acid synthesis n=24 unlinked D-alanine substituted, encoded by 548485.3.peg.1822.
- 24 D-alanine + 24 ATP + Isoheptadecanoyllipoteichoic acid (n=24), linked, unsubstituted => 24 AMP + 24 H2O + Isoheptadecanoyllipoteichoic acid (n=24), linked, D-alanine substituted + 24 Diphosphate in the cytosol. Isoheptadecanoyl-lipoteichoic acid synthesis n=24 unlinked D-alanine substituted, encoded by 548485.3.peg.1822.
- H+ + NADPH + UDP-N-acetyl-3-O-(1-carboxyvinyl)-D-glucosamine => NADP+ + UDP-N-acetylmuramate in the cytosol. UDP-N-acetylenolpyruvoylglucosamine reductase (EC 1.3.1.98), encoded by 548485.3.peg.581.
- L-alanine + ATP + UDP-N-acetylmuramate => ADP + H+ + phosphate + UDP-N-acetylmuramoyl-L-alanine in the cytosol. UDP-N-acetylmuramoyl-L-alanine synthetase (EC 6.3.2.8), encoded by 548485.3.peg.1435.
- ATP + D-Glutamate + UDP-N-acetylmuramoyl-L-alanine => ADP + H+ + phosphate + UDP-N-acetylmuramoyl-L-alanyl-D-glutamate in the cytosol. UDP-N-acetylmuramoyl-L-alanyl-D-glutamate synthetase (EC 6.3.2.9), encoded by 548485.3.peg.983.
- meso-2,6-Diaminoheptanedioate + ATP + UDP-N-acetylmuramoyl-L-alanyl-D-glutamate => ADP + H+ + phosphate + UDP-N-acetylmuramoyl-L-alanyl-D-gamma-glutamyl-meso-2,6-diaminopimelate in the cytosol. UDP-N-acetylmuramoyl-L-alanyl-D-glutamyl-meso-2,6-diaminopimelate synthetase (EC 6.3.2.13), no gene assigned.
- D-Alanyl-D-alanine + ATP + UDP-N-acetylmuramoyl-L-alanyl-D-gamma-glutamyl-meso-2,6-diaminopimelate => ADP + H+ + phosphate + UDP-N-acetylmuramoyl-L-alanyl-D-glutamyl-meso-2,6-diaminopimeloyl-D-alanyl-D-alanine in the cytosol. UDP-N-acetylmuramoyl-L-alanyl-D-glutamyl-meso-2,6-diaminopimeloyl-D-alanyl-D-alanine synthetase (EC 6.3.2.10), encoded by 548485.3.peg.1427.
- Undecaprenyl phosphate + UDP-N-acetylmuramoyl-L-alanyl-D-glutamyl-meso-2,6-diaminopimeloyl-D-alanyl-D-alanine => Undecaprenyl-diphospho-N-acetylmuramoyl-L-alanyl-D-glutamyl-meso-2,6-diaminopimeloyl-D-alanyl-D-alanine + UMP in the cytosol. phospho-N-acetylmuramoyl-pentapeptide-transferase (meso-2,6-diaminopimelate) (EC 2.7.8.13), encoded by 548485.3.peg.982.
- UDP-N-acetyl-alpha-D-glucosamine(2-) + Undecaprenyl-diphospho-N-acetylmuramoyl-L-alanyl-D-glutamyl-meso-2,6-diaminopimeloyl-D-alanyl-D-alanine => H+ + Undecaprenyl-diphospho-N-acetylmuramoyl-(N-acetylglucosamine)-L-ala-D-glu-meso-2,6-diaminopimeloyl-D-ala-D-ala + UDP in the cytosol. UDP-N-acetylglucosamine-N-acetylmuramyl-(pentapeptide)pyrophosphoryl-undecaprenol N-acetylglucosamine transferase (EC 2.4.1.227), encoded by 548485.3.peg.984.
- ATP + Ammonium + Undecaprenyl-diphospho-N-acetylmuramoyl-(N-acetylglucosamine)-L-ala-D-glu-meso-2,6-diaminopimeloyl-D-ala-D-ala => ADP + H+ + phosphate + Undecaprenyl-diphospho-N-acetylmuramoyl-(N-acetylglucosamine)-L-alanyl-D-glutaminyl-meso-2,6-diaminopimeloyl-D-alanyl-D-alanine in the cytosol. glutamine synthetase (uaagmda) (EC 6.3.1.2), encoded by 548485.3.peg.1484.
- Peptidoglycan polymer (n-1 subunits) + H+ + Undecaprenyl-diphospho-N-acetylmuramoyl-(N-acetylglucosamine)-L-ala-D-glu-meso-2,6-diaminopimeloyl-D-ala-D-ala => Peptidoglycan polymer (n subunits) + CO2 + Undecaprenyl diphosphate in the cytosol. Peptidoglycan subunit synthesis, encoded by 548485.3.peg.1263 or 548485.3.peg.1598.
- H2O + Undecaprenyl diphosphate => H+ + phosphate + Undecaprenyl phosphate in the cytosol. undecaprenyl-diphosphatase, no gene assigned.
- UDP-N-acetylmuramoyl-L-alanyl-gamma-D-glutamyl-L-lysyl-D-alanyl-D-alanine + Undecaprenyl phosphate => Undecaprenyl-diphospho-N-acetylmuramoyl-L-alanyl-gamma-D-glutamyl-L-lysyl-D-alanyl-D-alanine + UMP in the cytosol. phospho-N-acetylmuramoyl-pentapeptide-transferase (gamma-glutamate) (EC 2.7.8.13), encoded by 548485.3.peg.982.
- Undecaprenyl-diphospho-N-acetylmuramoyl-L-alanyl-gamma-D-glutamyl-L-lysyl-D-alanyl-D-alanine + UDP-N-acetyl-alpha-D-glucosamine(2-) => H+ + Undecaprenyl-diphospho-N-acetylmuramoyl-(N-acetylglucosamine)-L-alanyl-gamma-D-glutamyl-L-lysyl-D-alanyl-D-alanine + UDP in the cytosol. UDP-N-acetylglucosamine-N-acetylmuramyl-(pentapeptide)pyrophosphoryl-undecaprenol N-acetylglucosamine transferase (EC 2.4.1.227), encoded by 548485.3.peg.984.
- ATP + Ammonium + Undecaprenyl-diphospho-N-acetylmuramoyl-(N-acetylglucosamine)-L-alanyl-gamma-D-glutamyl-L-lysyl-D-alanyl-D-alanine => ADP + H+ + phosphate + Undecaprenyl-diphospho-N-acetylmuramoyl-(N-acetylglucosamine)-L-alanyl-D-isoglutaminyl-L-lysyl-D-alanyl-D-alanine in the cytosol. glutamine synthetase (uaaGgla) (EC 6.3.1.2, 6.3.5.-), encoded by 548485.3.peg.1484.
- Farnesyl diphosphate + 8 Isopentenyl diphosphate => 8 Diphosphate + Undecaprenyl diphosphate in the cytosol. Undecaprenyl diphosphate synthase (EC 2.5.1, 2.5.1.31, 2.5.1.), no gene assigned.
- 2-Octaprenyl-6-methoxy-1,4-benzoquinone + S-Adenosyl-L-methionine => 2-Octaprenyl-3-methyl-6-methoxy-1,4-benzoquinone + S-Adenosyl-L-homocysteine + H+ in the cytosol. URFGTT (EC 2.1.1.163, 2.1.1.201), encoded by 548485.3.peg.919.